Nicotinate and nicotinamide metabolism in Leuconostoc mesenteroides subsp. mesenteroides J18
Subsystem of Path2Models BMID000000141927, a genome-scale metabolic model of Leuconostoc mesenteroides subsp. mesenteroides J18. It holds 9 reactions and 5 genes.
The model assigns no subsystems; reactions are grouped by the KEGG pathway of their KEGG reaction, so a group may be only a fragment of its pathway. Arrows are two-way because the pipeline did not curate directions.

1. Nicotinate D-ribonucleoside:orthophosphate ribosyltransferase (MNXR3856_i), EC 2.4.2.1
   H(+) + nicotinate + alpha-D-ribose 1-phosphate(2-) <-> beta-D-ribosylnicotinate + phosphate  (intracellular)
   Genes: MI1_RS09805

2. Nicotinate D-ribonucleotide:diphosphate phosphoribosyltransferase (MNXR55749_i), EC 2.4.2.11
   H(+) + nicotinate + 5-phosphoribosyl diphosphate <-> diphosphate(3-) + nicotinate beta-D-ribonucleotide  (intracellular)
   Genes: MI1_06895

3. ATP:nicotinamide-nucleotide adenylyltransferase (MNXR3836_i), EC 2.7.7.1, 2.7.7.18
   H(+) + nicotinate beta-D-ribonucleotide + ATP <-> diphosphate(3-) + deamido-NAD(2-)  (intracellular)
   Genes: MI1_07515

4. deamido-NAD+:ammonia ligase (AMP-forming) (MNXR3769_i), EC 6.3.1.5, 6.3.5.1
   H(+) + diphosphate(3-) + AMP + NAD(+) <-> NH4(+) + ATP + deamido-NAD(2-)  (intracellular)
   Genes: MI1_06900

5. Deamido-NAD+:L-glutamine amido-ligase (AMP-forming) (MNXR33034_i), EC 6.3.1.5, 6.3.5.1
   H2O + ATP + deamido-NAD(2-) + L-glutamine zwitterion <-> H(+) + diphosphate(3-) + AMP + NAD(+) + L-glutamate  (intracellular)
   Genes: MI1_06900

6. ATP:nicotinamide-nucleotide adenylyltransferase (MNXR3827_i), EC 2.7.7.1, 2.7.7.18
   H(+) + ATP + beta-nicotinamide D-ribonucleotide <-> diphosphate(3-) + NAD(+)  (intracellular)
   Genes: MI1_07515

7. ATP:NAD+ 2'-phosphotransferase (MNXR3759_i), EC 2.7.1.23
   H(+) + NADP(+) + ADP <-> ATP + NAD(+)  (intracellular)
   Genes: MI1_03085

8. NADPH:NAD+ oxidoreductase (MNXR3771_i), EC 1.6.1.1, 1.6.1.2
   NADPH + NAD(+) <-> NADH(2-) + NADP(+)  (intracellular)
   Genes: MI1_03085

9. N-Ribosylnicotinamide:orthophosphate ribosyltransferase (MNXR4360_i), EC 2.4.2.1
   H(+) + nicotinamide + alpha-D-ribose 1-phosphate(2-) <-> beta-nicotinamide D-riboside + phosphate  (intracellular)
   Genes: MI1_RS09805

Genes: MI1_RS09805, MI1_07515, MI1_06900, MI1_06895, MI1_03085